Pathway: Metabolic pathways - Dechloromonas sp. HYN0024 (part 1 of 7)
KEGG pathway dey01100
Organism: Dechloromonas sp. HYN0024 (Prokaryotes > Bacteria > Betaproteobacteria > Dechloromonas)
Projected from a reference pathway through KEGG orthologs, so not all of it need apply to this organism.
Class: Pathway map

[Fatty acid biosynthesis, elongation (module M00083, complete in this genome)]
1. Acetyl-[acyl-carrier protein] + Malonyl-[acyl-carrier protein] <=> Acetoacetyl-[acp]. Acetyl-[acyl-carrier protein] + Malonyl-[acyl-carrier protein] <=> Acetoacetyl-[acp] + CO2 + Acyl-carrier protein (R04355, EC 2.3.1.179, 2.3.1.41). Catalysed by 3-oxoacyl-[acyl-carrier-protein] synthase I: HYN24_15630; 3-oxoacyl-[acyl-carrier-protein] synthase II: fabF (HYN24_07135), HYN24_15565.
2. Acetoacetyl-[acp] <=> (3R)-3-Hydroxybutanoyl-[acyl-carrier protein]. (3R)-3-Hydroxybutanoyl-[acyl-carrier protein] + NADP+ <=> Acetoacetyl-[acp] + NADPH + H+ (R04533, EC 1.1.1.100). Catalysed by 3-oxoacyl-[acyl-carrier protein] reductase: fabG (HYN24_07125), fabG (HYN24_15645).
3. (3R)-3-Hydroxybutanoyl-[acyl-carrier protein] <=> But-2-enoyl-[acyl-carrier protein]. (3R)-3-Hydroxybutanoyl-[acyl-carrier protein] <=> But-2-enoyl-[acyl-carrier protein] + H2O (R04428, EC 4.2.1.59). Catalysed by 3-hydroxyacyl-[acyl-carrier-protein] dehydratase: fabZ (HYN24_08345), HYN24_15585.
4. But-2-enoyl-[acyl-carrier protein] <=> Butyryl-[acp]. Butyryl-[acp] + NAD+ <=> But-2-enoyl-[acyl-carrier protein] + NADH + H+ (R04429, EC 1.3.1.9). Catalysed by enoyl-[acyl-carrier protein] reductase I: fabI (HYN24_07515), fabI (HYN24_11085). Alternatively: Butyryl-[acp] + NADP+ <=> But-2-enoyl-[acyl-carrier protein] + NADPH + H+ (R04430, EC 1.3.1.10). Catalysed by enoyl-[acyl-carrier protein] reductase I: fabI.
5. Butyryl-[acp] + Malonyl-[acyl-carrier protein] <=> 3-Oxohexanoyl-[acp]. Butyryl-[acp] + Malonyl-[acyl-carrier protein] <=> 3-Oxohexanoyl-[acp] + CO2 + Acyl-carrier protein (R04952, EC 2.3.1.179, 2.3.1.41). Catalysed by 3-oxoacyl-[acyl-carrier-protein] synthase I: HYN24_15630; 3-oxoacyl-[acyl-carrier-protein] synthase II: fabF, HYN24_15565.
6. 3-Oxohexanoyl-[acp] <=> (3R)-3-Hydroxyhexanoyl-[acyl-carrier protein]. (3R)-3-Hydroxyhexanoyl-[acyl-carrier protein] + NADP+ <=> 3-Oxohexanoyl-[acp] + NADPH + H+ (R04953, EC 1.1.1.100). Catalysed by 3-oxoacyl-[acyl-carrier protein] reductase: fabG.
7. (3R)-3-Hydroxyhexanoyl-[acyl-carrier protein] <=> trans-Hex-2-enoyl-[acp]. (3R)-3-Hydroxyhexanoyl-[acyl-carrier protein] <=> trans-Hex-2-enoyl-[acp] + H2O (R04954, EC 4.2.1.59). Catalysed by 3-hydroxyacyl-[acyl-carrier-protein] dehydratase: fabZ, HYN24_15585.
8. trans-Hex-2-enoyl-[acp] <=> Hexanoyl-[acp]. Hexanoyl-[acp] + NAD+ <=> trans-Hex-2-enoyl-[acp] + NADH + H+ (R04955, EC 1.3.1.9). Catalysed by enoyl-[acyl-carrier protein] reductase I: fabI. Alternatively: Hexanoyl-[acp] + NADP+ <=> trans-Hex-2-enoyl-[acp] + NADPH + H+ (R04956, EC 1.3.1.10). Catalysed by enoyl-[acyl-carrier protein] reductase I: fabI.
9. Hexanoyl-[acp] + Malonyl-[acyl-carrier protein] <=> 3-Oxooctanoyl-[acp]. Hexanoyl-[acp] + Malonyl-[acyl-carrier protein] <=> 3-Oxooctanoyl-[acp] + CO2 + Acyl-carrier protein (R04957, EC 2.3.1.179, 2.3.1.41). Catalysed by 3-oxoacyl-[acyl-carrier-protein] synthase I: HYN24_15630; 3-oxoacyl-[acyl-carrier-protein] synthase II: fabF, HYN24_15565.
10. 3-Oxooctanoyl-[acp] <=> (3R)-3-Hydroxyoctanoyl-[acyl-carrier protein]. (3R)-3-Hydroxyoctanoyl-[acyl-carrier protein] + NADP+ <=> 3-Oxooctanoyl-[acp] + NADPH + H+ (R04536, EC 1.1.1.100). Catalysed by 3-oxoacyl-[acyl-carrier protein] reductase: fabG.
11. (3R)-3-Hydroxyoctanoyl-[acyl-carrier protein] <=> trans-Oct-2-enoyl-[acp]. (3R)-3-Hydroxyoctanoyl-[acyl-carrier protein] <=> trans-Oct-2-enoyl-[acp] + H2O (R04537, EC 4.2.1.59). Catalysed by 3-hydroxyacyl-[acyl-carrier-protein] dehydratase: fabZ, HYN24_15585.
12. trans-Oct-2-enoyl-[acp] <=> Octanoyl-[acp]. Octanoyl-[acp] + NAD+ <=> trans-Oct-2-enoyl-[acp] + NADH + H+ (R04958, EC 1.3.1.9). Catalysed by enoyl-[acyl-carrier protein] reductase I: fabI. Alternatively: Octanoyl-[acp] + NADP+ <=> trans-Oct-2-enoyl-[acp] + NADPH + H+ (R04959, EC 1.3.1.10). Catalysed by enoyl-[acyl-carrier protein] reductase I: fabI.
13. Octanoyl-[acp] + Malonyl-[acyl-carrier protein] <=> 3-Oxodecanoyl-[acp]. Octanoyl-[acp] + Malonyl-[acyl-carrier protein] <=> 3-Oxodecanoyl-[acp] + CO2 + Acyl-carrier protein (R04960, EC 2.3.1.179, 2.3.1.41). Catalysed by 3-oxoacyl-[acyl-carrier-protein] synthase I: HYN24_15630; 3-oxoacyl-[acyl-carrier-protein] synthase II: fabF, HYN24_15565.
14. 3-Oxodecanoyl-[acp] <=> (3R)-3-Hydroxydecanoyl-[acyl-carrier protein]. (3R)-3-Hydroxydecanoyl-[acyl-carrier protein] + NADP+ <=> 3-Oxodecanoyl-[acp] + NADPH (R04534, EC 1.1.1.100). Catalysed by 3-oxoacyl-[acyl-carrier protein] reductase: fabG.
15. (3R)-3-Hydroxydecanoyl-[acyl-carrier protein] <=> trans-Dec-2-enoyl-[acp]. (3R)-3-Hydroxydecanoyl-[acyl-carrier protein] <=> trans-Dec-2-enoyl-[acp] + H2O (R04535, EC 4.2.1.59). Catalysed by 3-hydroxyacyl-[acyl-carrier-protein] dehydratase: fabZ, HYN24_15585.
16. trans-Dec-2-enoyl-[acp] <=> Decanoyl-[acp]. Decanoyl-[acp] + NAD+ <=> trans-Dec-2-enoyl-[acp] + NADH + H+ (R04961, EC 1.3.1.9). Catalysed by enoyl-[acyl-carrier protein] reductase I: fabI. Alternatively: Decanoyl-[acp] + NADP+ <=> trans-Dec-2-enoyl-[acp] + NADPH + H+ (R04962, EC 1.3.1.10). Catalysed by enoyl-[acyl-carrier protein] reductase I: fabI.
17. Decanoyl-[acp] + Malonyl-[acyl-carrier protein] <=> 3-Oxododecanoyl-[acp]. Decanoyl-[acp] + Malonyl-[acyl-carrier protein] <=> 3-Oxododecanoyl-[acp] + CO2 + Acyl-carrier protein (R04963, EC 2.3.1.179, 2.3.1.41). Catalysed by 3-oxoacyl-[acyl-carrier-protein] synthase I: HYN24_15630; 3-oxoacyl-[acyl-carrier-protein] synthase II: fabF, HYN24_15565.
18. 3-Oxododecanoyl-[acp] <=> (3R)-3-Hydroxydodecanoyl-[acyl-carrier protein]. (3R)-3-Hydroxydodecanoyl-[acyl-carrier protein] + NADP+ <=> 3-Oxododecanoyl-[acp] + NADPH + H+ (R04964, EC 1.1.1.100). Catalysed by 3-oxoacyl-[acyl-carrier protein] reductase: fabG.
19. (3R)-3-Hydroxydodecanoyl-[acyl-carrier protein] <=> trans-Dodec-2-enoyl-[acp]. (3R)-3-Hydroxydodecanoyl-[acyl-carrier protein] <=> trans-Dodec-2-enoyl-[acp] + H2O (R04965, EC 4.2.1.59). Catalysed by 3-hydroxyacyl-[acyl-carrier-protein] dehydratase: fabZ, HYN24_15585.
20. trans-Dodec-2-enoyl-[acp] <=> Dodecanoyl-[acyl-carrier protein]. Dodecanoyl-[acyl-carrier protein] + NAD+ <=> trans-Dodec-2-enoyl-[acp] + NADH + H+ (R04724, EC 1.3.1.9). Catalysed by enoyl-[acyl-carrier protein] reductase I: fabI. Alternatively: Dodecanoyl-[acyl-carrier protein] + NADP+ <=> trans-Dodec-2-enoyl-[acp] + NADPH + H+ (R04725, EC 1.3.1.10). Catalysed by enoyl-[acyl-carrier protein] reductase I: fabI.
21. Dodecanoyl-[acyl-carrier protein] + Malonyl-[acyl-carrier protein] <=> 3-Oxotetradecanoyl-[acp]. Dodecanoyl-[acyl-carrier protein] + Malonyl-[acyl-carrier protein] <=> 3-Oxotetradecanoyl-[acp] + CO2 + Acyl-carrier protein (R04726, EC 2.3.1.179, 2.3.1.41). Catalysed by 3-oxoacyl-[acyl-carrier-protein] synthase I: HYN24_15630; 3-oxoacyl-[acyl-carrier-protein] synthase II: fabF, HYN24_15565.
22. 3-Oxotetradecanoyl-[acp] <=> (3R)-3-Hydroxytetradecanoyl-[acyl-carrier protein]. (3R)-3-Hydroxytetradecanoyl-[acyl-carrier protein] + NADP+ <=> 3-Oxotetradecanoyl-[acp] + NADPH + H+ (R04566, EC 1.1.1.100). Catalysed by 3-oxoacyl-[acyl-carrier protein] reductase: fabG.
23. (3R)-3-Hydroxytetradecanoyl-[acyl-carrier protein] <=> trans-Tetradec-2-enoyl-[acp]. (3R)-3-Hydroxytetradecanoyl-[acyl-carrier protein] <=> trans-Tetradec-2-enoyl-[acp] + H2O (R04568, EC 4.2.1.59). Catalysed by 3-hydroxyacyl-[acyl-carrier-protein] dehydratase: fabZ, HYN24_15585.
24. trans-Tetradec-2-enoyl-[acp] <=> Tetradecanoyl-[acp]. Tetradecanoyl-[acp] + NAD+ <=> trans-Tetradec-2-enoyl-[acp] + NADH + H+ (R04966, EC 1.3.1.9). Catalysed by enoyl-[acyl-carrier protein] reductase I: fabI. Alternatively: Tetradecanoyl-[acp] + NADP+ <=> trans-Tetradec-2-enoyl-[acp] + NADPH + H+ (R04967, EC 1.3.1.10). Catalysed by enoyl-[acyl-carrier protein] reductase I: fabI.
25. Tetradecanoyl-[acp] + Malonyl-[acyl-carrier protein] <=> 3-Oxohexadecanoyl-[acp]. Tetradecanoyl-[acp] + Malonyl-[acyl-carrier protein] <=> 3-Oxohexadecanoyl-[acp] + CO2 + Acyl-carrier protein (R04968, EC 2.3.1.179, 2.3.1.41). Catalysed by 3-oxoacyl-[acyl-carrier-protein] synthase I: HYN24_15630; 3-oxoacyl-[acyl-carrier-protein] synthase II: fabF, HYN24_15565.
26. 3-Oxohexadecanoyl-[acp] <=> (3R)-3-Hydroxypalmitoyl-[acyl-carrier protein]. (3R)-3-Hydroxypalmitoyl-[acyl-carrier protein] + NADP+ <=> 3-Oxohexadecanoyl-[acp] + NADPH + H+ (R04543, EC 1.1.1.100). Catalysed by 3-oxoacyl-[acyl-carrier protein] reductase: fabG.
27. (3R)-3-Hydroxypalmitoyl-[acyl-carrier protein] <=> trans-Hexadec-2-enoyl-[acp]. (3R)-3-Hydroxypalmitoyl-[acyl-carrier protein] <=> trans-Hexadec-2-enoyl-[acp] + H2O (R04544, EC 4.2.1.59). Catalysed by 3-hydroxyacyl-[acyl-carrier-protein] dehydratase: fabZ, HYN24_15585.
28. trans-Hexadec-2-enoyl-[acp] <=> Hexadecanoyl-[acp]. Hexadecanoyl-[acp] + NAD+ <=> trans-Hexadec-2-enoyl-[acp] + NADH + H+ (R04969, EC 1.3.1.9). Catalysed by enoyl-[acyl-carrier protein] reductase I: fabI. Alternatively: Hexadecanoyl-[acp] + NADP+ <=> trans-Hexadec-2-enoyl-[acp] + NADPH + H+ (R04970, EC 1.3.1.10). Catalysed by enoyl-[acyl-carrier protein] reductase I: fabI.

[beta-Oxidation (module M00087, complete in this genome)]
1. Palmitoyl-CoA <=> trans-Hexadec-2-enoyl-CoA. Palmitoyl-CoA + FAD <=> trans-Hexadec-2-enoyl-CoA + FADH2 (R01279, EC 1.3.99.-). Catalysed by acyl-CoA dehydrogenase: HYN24_05780.
2. trans-Hexadec-2-enoyl-CoA <=> (S)-3-Hydroxyhexadecanoyl-CoA. (S)-3-Hydroxyhexadecanoyl-CoA <=> trans-Hexadec-2-enoyl-CoA + H2O (R04738, EC 4.2.1.17). Catalysed by enoyl-CoA hydratase: HYN24_00885; 3-hydroxyacyl-CoA dehydrogenase / enoyl-CoA hydratase / 3-hydroxybutyryl-CoA epimerase: HYN24_05790.
3. (S)-3-Hydroxyhexadecanoyl-CoA <=> 3-Oxopalmitoyl-CoA. (S)-3-Hydroxyhexadecanoyl-CoA + NAD+ <=> 3-Oxopalmitoyl-CoA + NADH + H+ (R04737, EC 1.1.1.35). Catalysed by 3-hydroxyacyl-CoA dehydrogenase / enoyl-CoA hydratase / 3-hydroxybutyryl-CoA epimerase: HYN24_05790; 3-hydroxyacyl-CoA dehydrogenase: HYN24_05800.
4. 3-Oxopalmitoyl-CoA <=> Tetradecanoyl-CoA + Acetyl-CoA. Tetradecanoyl-CoA + Acetyl-CoA <=> CoA + 3-Oxopalmitoyl-CoA (R03991, EC 2.3.1.16). Catalysed by acetyl-CoA acyltransferase: HYN24_05805.
5. Tetradecanoyl-CoA <=> trans-Tetradec-2-enoyl-CoA. Tetradecanoyl-CoA + FAD <=> trans-Tetradec-2-enoyl-CoA + FADH2 (R03990, EC 1.3.99.-). Catalysed by acyl-CoA dehydrogenase: HYN24_05780.
6. trans-Tetradec-2-enoyl-CoA <=> (S)-3-Hydroxytetradecanoyl-CoA. (S)-3-Hydroxytetradecanoyl-CoA <=> trans-Tetradec-2-enoyl-CoA + H2O (R04740, EC 4.2.1.17). Catalysed by enoyl-CoA hydratase: HYN24_00885; 3-hydroxyacyl-CoA dehydrogenase / enoyl-CoA hydratase / 3-hydroxybutyryl-CoA epimerase: HYN24_05790.
7. (S)-3-Hydroxytetradecanoyl-CoA <=> 3-Oxotetradecanoyl-CoA. (S)-3-Hydroxytetradecanoyl-CoA + NAD+ <=> 3-Oxotetradecanoyl-CoA + NADH (R04739, EC 1.1.1.35). Catalysed by 3-hydroxyacyl-CoA dehydrogenase / enoyl-CoA hydratase / 3-hydroxybutyryl-CoA epimerase: HYN24_05790; 3-hydroxyacyl-CoA dehydrogenase: HYN24_05800.
8. 3-Oxotetradecanoyl-CoA <=> Lauroyl-CoA + Acetyl-CoA. Lauroyl-CoA + Acetyl-CoA <=> CoA + 3-Oxotetradecanoyl-CoA (R03858, EC 2.3.1.16). Catalysed by acetyl-CoA acyltransferase: HYN24_05805.
9. Lauroyl-CoA <=> 2-trans-Dodecenoyl-CoA. Lauroyl-CoA + FAD <=> 2-trans-Dodecenoyl-CoA + FADH2 (R03857, EC 1.3.99.-). Catalysed by acyl-CoA dehydrogenase: HYN24_05780.
10. 2-trans-Dodecenoyl-CoA <=> (S)-3-Hydroxydodecanoyl-CoA. (S)-3-Hydroxydodecanoyl-CoA <=> 2-trans-Dodecenoyl-CoA + H2O (R04170, EC 4.2.1.17). Catalysed by enoyl-CoA hydratase: HYN24_00885; 3-hydroxyacyl-CoA dehydrogenase / enoyl-CoA hydratase / 3-hydroxybutyryl-CoA epimerase: HYN24_05790.
11. (S)-3-Hydroxydodecanoyl-CoA <=> 3-Oxododecanoyl-CoA. (S)-3-Hydroxydodecanoyl-CoA + NAD+ <=> 3-Oxododecanoyl-CoA + NADH + H+ (R04741, EC 1.1.1.35). Catalysed by 3-hydroxyacyl-CoA dehydrogenase / enoyl-CoA hydratase / 3-hydroxybutyryl-CoA epimerase: HYN24_05790; 3-hydroxyacyl-CoA dehydrogenase: HYN24_05800.
12. 3-Oxododecanoyl-CoA <=> Decanoyl-CoA + Acetyl-CoA. Decanoyl-CoA + Acetyl-CoA <=> CoA + 3-Oxododecanoyl-CoA (R04742, EC 2.3.1.16). Catalysed by acetyl-CoA acyltransferase: HYN24_05805.
13. Decanoyl-CoA <=> trans-Dec-2-enoyl-CoA. Decanoyl-CoA + FAD <=> trans-Dec-2-enoyl-CoA + FADH2 (R04754, EC 1.3.99.-). Catalysed by acyl-CoA dehydrogenase: HYN24_05780.
14. trans-Dec-2-enoyl-CoA <=> (S)-Hydroxydecanoyl-CoA. (S)-Hydroxydecanoyl-CoA <=> trans-Dec-2-enoyl-CoA + H2O (R04744, EC 4.2.1.17). Catalysed by enoyl-CoA hydratase: HYN24_00885; 3-hydroxyacyl-CoA dehydrogenase / enoyl-CoA hydratase / 3-hydroxybutyryl-CoA epimerase: HYN24_05790.
15. (S)-Hydroxydecanoyl-CoA <=> 3-Oxodecanoyl-CoA. (S)-Hydroxydecanoyl-CoA + NAD+ <=> 3-Oxodecanoyl-CoA + NADH + H+ (R04743, EC 1.1.1.35). Catalysed by 3-hydroxyacyl-CoA dehydrogenase: HYN24_05800.
16. 3-Oxodecanoyl-CoA <=> Octanoyl-CoA + Acetyl-CoA. Octanoyl-CoA + Acetyl-CoA <=> CoA + 3-Oxodecanoyl-CoA (R03778, EC 2.3.1.16). Catalysed by acetyl-CoA acyltransferase: HYN24_05805.
17. Octanoyl-CoA <=> trans-Oct-2-enoyl-CoA. Octanoyl-CoA + FAD <=> trans-Oct-2-enoyl-CoA + FADH2 (R03777, EC 1.3.99.-). Catalysed by acyl-CoA dehydrogenase: HYN24_05780.
18. trans-Oct-2-enoyl-CoA <=> (S)-3-Hydroxyoctanoyl-CoA. (S)-3-Hydroxyoctanoyl-CoA <=> trans-Oct-2-enoyl-CoA + H2O (R04746, EC 4.2.1.17). Catalysed by enoyl-CoA hydratase: HYN24_00885; 3-hydroxyacyl-CoA dehydrogenase / enoyl-CoA hydratase / 3-hydroxybutyryl-CoA epimerase: HYN24_05790.
19. (S)-3-Hydroxyoctanoyl-CoA <=> 3-Oxooctanoyl-CoA. (S)-3-Hydroxyoctanoyl-CoA + NAD+ <=> 3-Oxooctanoyl-CoA + NADH + H+ (R04745, EC 1.1.1.35). Catalysed by 3-hydroxyacyl-CoA dehydrogenase / enoyl-CoA hydratase / 3-hydroxybutyryl-CoA epimerase: HYN24_05790; 3-hydroxyacyl-CoA dehydrogenase: HYN24_05800.
20. 3-Oxooctanoyl-CoA <=> Hexanoyl-CoA + Acetyl-CoA. Hexanoyl-CoA + Acetyl-CoA <=> CoA + 3-Oxooctanoyl-CoA (R04747, EC 2.3.1.16). Catalysed by acetyl-CoA acyltransferase: HYN24_05805.
21. Hexanoyl-CoA <=> trans-Hex-2-enoyl-CoA. Hexanoyl-CoA + FAD <=> trans-Hex-2-enoyl-CoA + FADH2 (R04751, EC 1.3.8.1, 1.3.99.-). Catalysed by butyryl-CoA dehydrogenase: HYN24_00505; acyl-CoA dehydrogenase: HYN24_05780.
22. trans-Hex-2-enoyl-CoA <=> (S)-Hydroxyhexanoyl-CoA. (S)-Hydroxyhexanoyl-CoA <=> trans-Hex-2-enoyl-CoA + H2O (R04749, EC 4.2.1.17). Catalysed by enoyl-CoA hydratase: HYN24_00885; 3-hydroxyacyl-CoA dehydrogenase / enoyl-CoA hydratase / 3-hydroxybutyryl-CoA epimerase: HYN24_05790.
23. (S)-Hydroxyhexanoyl-CoA <=> 3-Oxohexanoyl-CoA. (S)-Hydroxyhexanoyl-CoA + NAD+ <=> 3-Oxohexanoyl-CoA + NADH + H+ (R04748, EC 1.1.1.35). Catalysed by 3-hydroxyacyl-CoA dehydrogenase / enoyl-CoA hydratase / 3-hydroxybutyryl-CoA epimerase: HYN24_05790; 3-hydroxyacyl-CoA dehydrogenase: HYN24_05800.
24. 3-Oxohexanoyl-CoA <=> Butanoyl-CoA + Acetyl-CoA. Acetyl-CoA + Butanoyl-CoA <=> CoA + 3-Oxohexanoyl-CoA (R01177, EC 2.3.1.16, 2.3.1.9). Catalysed by acetyl-CoA C-acetyltransferase: HYN24_00515, HYN24_03070, HYN24_04975, HYN24_05785; acetyl-CoA acyltransferase: HYN24_05805.
25. Butanoyl-CoA <=> Crotonoyl-CoA. Butanoyl-CoA + FAD <=> FADH2 + Crotonoyl-CoA (R01175, EC 1.3.8.1, 1.3.99.-). Catalysed by butyryl-CoA dehydrogenase: HYN24_00505; acyl-CoA dehydrogenase: HYN24_05780.
26. Crotonoyl-CoA <=> (S)-3-Hydroxybutanoyl-CoA. (S)-3-Hydroxybutanoyl-CoA <=> Crotonoyl-CoA + H2O (R03026, EC 4.2.1.17). Catalysed by enoyl-CoA hydratase: HYN24_00885; 3-hydroxyacyl-CoA dehydrogenase / enoyl-CoA hydratase / 3-hydroxybutyryl-CoA epimerase: HYN24_05790.
27. (S)-3-Hydroxybutanoyl-CoA <=> Acetoacetyl-CoA. (S)-3-Hydroxybutanoyl-CoA + NAD+ <=> Acetoacetyl-CoA + NADH + H+ (R01975, EC 1.1.1.35). Catalysed by 3-hydroxyacyl-CoA dehydrogenase / enoyl-CoA hydratase / 3-hydroxybutyryl-CoA epimerase: HYN24_05790; 3-hydroxyacyl-CoA dehydrogenase: HYN24_05800.
28. Acetoacetyl-CoA <=> Acetyl-CoA. 2 Acetyl-CoA <=> CoA + Acetoacetyl-CoA (R00238, EC 2.3.1.16, 2.3.1.9). Catalysed by acetyl-CoA C-acetyltransferase: HYN24_00515, HYN24_03070, HYN24_04975, HYN24_05785; acetyl-CoA acyltransferase: HYN24_05805.

[Catechol meta-cleavage, catechol => acetyl-CoA / 4-methylcatechol => propanoyl-CoA (module M00569, complete in this genome)]
1. Catechol <=> 2-Hydroxymuconate semialdehyde. Catechol + Oxygen <=> 2-Hydroxymuconate semialdehyde (R00816, EC 1.13.11.2). Catalysed by catechol 2,3-dioxygenase: HYN24_14160, HYN24_14235.
2. 2-Hydroxymuconate semialdehyde <=> 2-Hydroxymuconate. 2-Hydroxymuconate semialdehyde + NAD+ + H2O <=> 2-Hydroxymuconate + NADH + H+ (R02762, EC 1.2.1.85). Catalysed by aminomuconate-semialdehyde/2-hydroxymuconate-6-semialdehyde dehydrogenase: HYN24_14135, HYN24_14225.
3. 2-Hydroxymuconate <=> gamma-Oxalocrotonate (R03966, EC 5.3.2.6). Catalysed by 4-oxalocrotonate tautomerase: HYN24_01820, HYN24_08050, HYN24_14120, HYN24_14190.
4. gamma-Oxalocrotonate <=> 2-Hydroxy-2,4-pentadienoate. gamma-Oxalocrotonate <=> 2-Hydroxy-2,4-pentadienoate + CO2 (R02602, EC 4.1.1.77). Catalysed by 2-oxo-3-hexenedioate decarboxylase: dmpH (HYN24_14125), dmpH (HYN24_14195).
  Alternative to steps 2-4: 2-Hydroxymuconate semialdehyde <=> 2-Hydroxy-2,4-pentadienoate. 2-Hydroxy-2,4-pentadienoate + Formate <=> 2-Hydroxymuconate semialdehyde + H2O (R02604, EC 3.7.1.9). Catalysed by 2-hydroxymuconate-semialdehyde hydrolase: HYN24_14220.
5. 2-Hydroxy-2,4-pentadienoate <=> 4-Hydroxy-2-oxopentanoate. 2-Hydroxy-2,4-pentadienoate + H2O <=> 4-Hydroxy-2-oxopentanoate (R02601, EC 4.2.1.80). Catalysed by 2-oxopent-4-enoate/cis-2-oxohex-4-enoate hydratase: dmpE (HYN24_14130), dmpE (HYN24_14215).
6. 4-Hydroxy-2-oxopentanoate <=> Pyruvate + Acetaldehyde. Acetaldehyde + Pyruvate <=> 4-Hydroxy-2-oxopentanoate (R00750, EC 4.1.3.39). Catalysed by 4-hydroxy-2-oxovalerate/4-hydroxy-2-oxohexanoate aldolase: dmpG (HYN24_14110), dmpG (HYN24_14200).
7. Acetaldehyde <=> Acetyl-CoA. Acetaldehyde + CoA + NAD+ <=> Acetyl-CoA + NADH + H+ (R00228, EC 1.2.1.10). Catalysed by acetaldehyde/propanal dehydrogenase: HYN24_14115, HYN24_14205.
8. New starting compound: 4-Methylcatechol <=> 2-Hydroxy-5-methyl-cis,cis-muconic semialdehyde. 4-Methylcatechol + Oxygen <=> 2-Hydroxy-5-methyl-cis,cis-muconic semialdehyde (R05295, EC 1.13.11.2). Catalysed by catechol 2,3-dioxygenase: HYN24_14160, HYN24_14235.
9. 2-Hydroxy-5-methyl-cis,cis-muconic semialdehyde <=> 2-Hydroxy-5-methyl-cis,cis-muconate. 2-Hydroxy-5-methyl-cis,cis-muconic semialdehyde + NAD+ + H2O <=> 2-Hydroxy-5-methyl-cis,cis-muconate + NADH + H+ (R05353, EC 1.2.1.85). Catalysed by aminomuconate-semialdehyde/2-hydroxymuconate-6-semialdehyde dehydrogenase: HYN24_14135, HYN24_14225.
10. 2-Hydroxy-5-methyl-cis,cis-muconate <=> 2-Oxo-5-methyl-cis-muconate (R05389, EC 5.3.2.6). Catalysed by 4-oxalocrotonate tautomerase: HYN24_01820, HYN24_08050, HYN24_14120, HYN24_14190.
11. 2-Oxo-5-methyl-cis-muconate <=> 2-Hydroxy-cis-hex-2,4-dienoate. 2-Oxo-5-methyl-cis-muconate <=> 2-Hydroxy-cis-hex-2,4-dienoate + CO2 (R05374, EC 4.1.1.77). Catalysed by 2-oxo-3-hexenedioate decarboxylase: dmpH.
  Alternative to steps 9-11: 2-Hydroxy-5-methyl-cis,cis-muconic semialdehyde <=> 2-Hydroxy-cis-hex-2,4-dienoate. 2-Hydroxy-5-methyl-cis,cis-muconic semialdehyde + H2O <=> Formate + 2-Hydroxy-cis-hex-2,4-dienoate (R05865, EC 3.7.1.9). Catalysed by 2-hydroxymuconate-semialdehyde hydrolase: HYN24_14220.
12. 2-Hydroxy-cis-hex-2,4-dienoate <=> 4-Hydroxy-2-oxohexanoic acid. 2-Hydroxy-cis-hex-2,4-dienoate + H2O <=> 4-Hydroxy-2-oxohexanoic acid (R05864, EC 4.2.1.132). Catalysed by 2-oxopent-4-enoate/cis-2-oxohex-4-enoate hydratase: dmpE.
13. 4-Hydroxy-2-oxohexanoic acid <=> Pyruvate + Propanal. Propanal + Pyruvate <=> 4-Hydroxy-2-oxohexanoic acid (R05298, EC 4.1.3.43). Catalysed by 4-hydroxy-2-oxovalerate/4-hydroxy-2-oxohexanoate aldolase: dmpG.
14. Propanal <=> Propanoyl-CoA. Propanal + NAD+ + CoA <=> Propanoyl-CoA + NADH + H+ (R09097, EC 1.2.1.87). Catalysed by acetaldehyde/propanal dehydrogenase: HYN24_14115, HYN24_14205.

[Tetrahydrofolate biosynthesis, GTP => THF (module M00126, complete in this genome)]
1. GTP <=> Formamidopyrimidine nucleoside triphosphate. GTP + H2O <=> Formamidopyrimidine nucleoside triphosphate (R00428, EC 3.5.4.16). Catalysed by GTP cyclohydrolase IB: HYN24_04770.
2. Formamidopyrimidine nucleoside triphosphate <=> 2,5-Diaminopyrimidine nucleoside triphosphate. Formamidopyrimidine nucleoside triphosphate + H2O <=> 2,5-Diaminopyrimidine nucleoside triphosphate + Formate (R05046, EC 3.5.4.16). Catalysed by GTP cyclohydrolase IB: HYN24_04770.
3. 2,5-Diaminopyrimidine nucleoside triphosphate <=> 2,5-Diamino-6-(5'-triphosphoryl-3',4'-trihydroxy-2'-oxopentyl)-amino-4-oxopyrimidine (R05048, EC 3.5.4.16). Catalysed by GTP cyclohydrolase IB: HYN24_04770.
4. 2,5-Diamino-6-(5'-triphosphoryl-3',4'-trihydroxy-2'-oxopentyl)-amino-4-oxopyrimidine <=> 7,8-Dihydroneopterin 3'-triphosphate. 7,8-Dihydroneopterin 3'-triphosphate + H2O <=> 2,5-Diamino-6-(5'-triphosphoryl-3',4'-trihydroxy-2'-oxopentyl)-amino-4-oxopyrimidine (R04639, EC 3.5.4.16). Catalysed by GTP cyclohydrolase IB: HYN24_04770.
5. 7,8-Dihydroneopterin 3'-triphosphate <=> Dihydroneopterin phosphate. 7,8-Dihydroneopterin 3'-triphosphate + H2O <=> Dihydroneopterin phosphate + Diphosphate (R04638, EC 3.6.1.67). Catalysed by dihydroneopterin triphosphate diphosphatase: HYN24_02725.
6. Dihydroneopterin phosphate <=> 7,8-Dihydroneopterin. Reaction R04621. No gene is listed for this step.
7. 7,8-Dihydroneopterin <=> 6-(Hydroxymethyl)-7,8-dihydropterin. 7,8-Dihydroneopterin <=> Glycolaldehyde + 6-(Hydroxymethyl)-7,8-dihydropterin (R03504, EC 4.1.2.25). Catalysed by 7,8-dihydroneopterin aldolase/epimerase/oxygenase: HYN24_02270, HYN24_05755.
8. 6-(Hydroxymethyl)-7,8-dihydropterin <=> 6-Hydroxymethyl-7,8-dihydropterin diphosphate. ATP + 6-(Hydroxymethyl)-7,8-dihydropterin <=> AMP + 6-Hydroxymethyl-7,8-dihydropterin diphosphate (R03503, EC 2.7.6.3). Catalysed by 2-amino-4-hydroxy-6-hydroxymethyldihydropteridine diphosphokinase: folK (HYN24_04130).
9. From the product of step 7: 6-(Hydroxymethyl)-7,8-dihydropterin <=> Dihydropteroate. 6-(Hydroxymethyl)-7,8-dihydropterin + 4-Aminobenzoate <=> Dihydropteroate + H2O (R03066, EC 2.5.1.15). Catalysed by dihydropteroate synthase: folP (HYN24_11215).
10. From the product of step 8: 6-Hydroxymethyl-7,8-dihydropterin diphosphate <=> Dihydropteroate. 6-Hydroxymethyl-7,8-dihydropterin diphosphate + 4-Aminobenzoate <=> Diphosphate + Dihydropteroate (R03067, EC 2.5.1.15). Catalysed by dihydropteroate synthase: folP.
11. Dihydropteroate <=> Dihydrofolate. ATP + Dihydropteroate + L-Glutamate <=> ADP + Orthophosphate + Dihydrofolate (R02237, EC 6.3.2.12, 6.3.2.17). Catalysed by dihydrofolate synthase / folylpolyglutamate synthase: HYN24_11465.
12. Dihydrofolate <=> Tetrahydrofolate. Tetrahydrofolate + NAD+ <=> Dihydrofolate + NADH + H+ (R00936, EC 1.5.1.3). Catalysed by dihydrofolate reductase: HYN24_02520, HYN24_05760. Alternatively: Tetrahydrofolate + NADP+ <=> Dihydrofolate + NADPH + H+ (R00939, EC 1.5.1.3). Catalysed by dihydrofolate reductase: HYN24_02520, HYN24_05760.

[De novo purine biosynthesis, PRPP + glutamine => IMP (module M00048, complete in this genome)]
1. 5-Phospho-alpha-D-ribose 1-diphosphate + L-Glutamine <=> 5-Phosphoribosylamine. 5-Phosphoribosylamine + Diphosphate + L-Glutamate <=> L-Glutamine + 5-Phospho-alpha-D-ribose 1-diphosphate + H2O (R01072, EC 2.4.2.14). Catalysed by amidophosphoribosyltransferase: HYN24_11450.
2. 5-Phosphoribosylamine <=> 5'-Phosphoribosylglycinamide. ATP + 5-Phosphoribosylamine + Glycine <=> ADP + Orthophosphate + 5'-Phosphoribosylglycinamide (R04144, EC 6.3.4.13). Catalysed by phosphoribosylamine---glycine ligase: HYN24_13465.
3. 5'-Phosphoribosylglycinamide <=> 5'-Phosphoribosyl-N-formylglycinamide. 10-Formyltetrahydrofolate + 5'-Phosphoribosylglycinamide <=> Tetrahydrofolate + 5'-Phosphoribosyl-N-formylglycinamide (R04325, EC 2.1.2.2). Catalysed by phosphoribosylglycinamide formyltransferase 1: HYN24_04220. Alternatively: Formate + ATP + 5'-Phosphoribosylglycinamide <=> ADP + Orthophosphate + 5'-Phosphoribosyl-N-formylglycinamide (R06974, EC 6.3.1.21). Catalysed by phosphoribosylglycinamide formyltransferase 2: HYN24_13170.
4. 5'-Phosphoribosyl-N-formylglycinamide <=> 2-(Formamido)-N1-(5'-phosphoribosyl)acetamidine. ATP + 5'-Phosphoribosyl-N-formylglycinamide + L-Glutamine + H2O <=> ADP + Orthophosphate + 2-(Formamido)-N1-(5'-phosphoribosyl)acetamidine + L-Glutamate (R04463, EC 6.3.5.3). Catalysed by phosphoribosylformylglycinamidine synthase: HYN24_07540.
5. 2-(Formamido)-N1-(5'-phosphoribosyl)acetamidine <=> Aminoimidazole ribotide. ATP + 2-(Formamido)-N1-(5'-phosphoribosyl)acetamidine <=> ADP + Orthophosphate + Aminoimidazole ribotide (R04208, EC 6.3.3.1). Catalysed by phosphoribosylformylglycinamidine cyclo-ligase: HYN24_04160.
6. Aminoimidazole ribotide <=> 5-Carboxyamino-1-(5-phospho-D-ribosyl)imidazole. ATP + Aminoimidazole ribotide + HCO3- <=> ADP + Orthophosphate + 5-Carboxyamino-1-(5-phospho-D-ribosyl)imidazole (R07404, EC 6.3.4.18). Catalysed by 5-(carboxyamino)imidazole ribonucleotide synthase: HYN24_02385.
7. 5-Carboxyamino-1-(5-phospho-D-ribosyl)imidazole <=> 1-(5-Phospho-D-ribosyl)-5-amino-4-imidazolecarboxylate (R07405, EC 5.4.99.18). Catalysed by 5-(carboxyamino)imidazole ribonucleotide mutase: purE (HYN24_01985), purE (HYN24_02380).
8. 1-(5-Phospho-D-ribosyl)-5-amino-4-imidazolecarboxylate <=> 1-(5'-Phosphoribosyl)-5-amino-4-(N-succinocarboxamide)-imidazole. ATP + 1-(5-Phospho-D-ribosyl)-5-amino-4-imidazolecarboxylate + L-Aspartate <=> ADP + Orthophosphate + 1-(5'-Phosphoribosyl)-5-amino-4-(N-succinocarboxamide)-imidazole (R04591, EC 6.3.2.6). Catalysed by phosphoribosylaminoimidazole-succinocarboxamide synthase: HYN24_13365.
9. 1-(5'-Phosphoribosyl)-5-amino-4-(N-succinocarboxamide)-imidazole <=> 1-(5'-Phosphoribosyl)-5-amino-4-imidazolecarboxamide. 1-(5'-Phosphoribosyl)-5-amino-4-(N-succinocarboxamide)-imidazole <=> Fumarate + 1-(5'-Phosphoribosyl)-5-amino-4-imidazolecarboxamide (R04559, EC 4.3.2.2). Catalysed by adenylosuccinate lyase: HYN24_11855.
10. 1-(5'-Phosphoribosyl)-5-amino-4-imidazolecarboxamide <=> 1-(5'-Phosphoribosyl)-5-formamido-4-imidazolecarboxamide. 10-Formyltetrahydrofolate + 1-(5'-Phosphoribosyl)-5-amino-4-imidazolecarboxamide <=> Tetrahydrofolate + 1-(5'-Phosphoribosyl)-5-formamido-4-imidazolecarboxamide (R04560, EC 2.1.2.3). Catalysed by phosphoribosylaminoimidazolecarboxamide formyltransferase / IMP cyclohydrolase: purH (HYN24_13455).
11. 1-(5'-Phosphoribosyl)-5-formamido-4-imidazolecarboxamide <=> IMP. IMP + H2O <=> 1-(5'-Phosphoribosyl)-5-formamido-4-imidazolecarboxamide (R01127, EC 3.5.4.10). Catalysed by phosphoribosylaminoimidazolecarboxamide formyltransferase / IMP cyclohydrolase: purH.

[Citrate cycle (TCA cycle, Krebs cycle) (module M00009, complete in this genome)]
1. Acetyl-CoA + Oxaloacetate <=> Citrate. Citrate + CoA <=> Acetyl-CoA + H2O + Oxaloacetate (R00351, EC 2.3.3.1). Catalysed by citrate synthase: gltA (HYN24_05690), gltA (HYN24_09595).
2. Citrate <=> Isocitrate. Citrate <=> cis-Aconitate + H2O (R01325, EC 4.2.1.3). Catalysed by aconitate hydratase 2 / 2-methylisocitrate dehydratase: HYN24_09745. Then: Isocitrate <=> cis-Aconitate + H2O (R01900, EC 4.2.1.3). Catalysed by aconitate hydratase 2 / 2-methylisocitrate dehydratase: HYN24_09745. Alternatively: Citrate <=> Isocitrate (R01324, EC 4.2.1.3). Catalysed by aconitate hydratase 2 / 2-methylisocitrate dehydratase: HYN24_09745.
3. Isocitrate <=> 2-Oxoglutarate. Isocitrate + NADP+ <=> Oxalosuccinate + NADPH + H+ (R01899, EC 1.1.1.42). Catalysed by isocitrate dehydrogenase: HYN24_04420. Then: Oxalosuccinate <=> 2-Oxoglutarate + CO2 (R00268, EC 1.1.1.42). Catalysed by isocitrate dehydrogenase: HYN24_04420. Alternatively: Isocitrate + NADP+ <=> 2-Oxoglutarate + CO2 + NADPH + H+ (R00267, EC 1.1.1.42). Catalysed by isocitrate dehydrogenase: HYN24_04420.
4. 2-Oxoglutarate + Enzyme N6-(lipoyl)lysine => [Dihydrolipoyllysine-residue succinyltransferase] S-succinyldihydrolipoyllysine. 2-Oxoglutarate + Thiamin diphosphate <=> 3-Carboxy-1-hydroxypropyl-ThPP + CO2 (R00621, EC 1.2.4.2). Catalysed by 2-oxoglutarate dehydrogenase E1 component: HYN24_09590. Then: 3-Carboxy-1-hydroxypropyl-ThPP + Enzyme N6-(lipoyl)lysine <=> [Dihydrolipoyllysine-residue succinyltransferase] S-succinyldihydrolipoyllysine + Thiamin diphosphate (R03316, EC 1.2.4.2). Catalysed by 2-oxoglutarate dehydrogenase E1 component: HYN24_09590. Alternatively: 2-Oxoglutarate + Enzyme N6-(lipoyl)lysine <=> [Dihydrolipoyllysine-residue succinyltransferase] S-succinyldihydrolipoyllysine + CO2 (R01700, EC 1.2.4.2). Catalysed by 2-oxoglutarate dehydrogenase E1 component: HYN24_09590.
